Path2Models BMID000000140621: Reactions with no subsystem (part 2 of 6)
Organism: Azorhizobium caulinodans (strain ATCC 43989 / DSM 5975 / ORS 571)
854 reactions and 758 genes.

136. MNXR23893_i, EC 4.2.1.59
   a (R)-3-hydroxy-cis-vaccenoyl-[acp] ⇌ a cis-vaccen-2-enoyl-[acp] + H2O  (intracellular)

137. MNXR23894_i
   H(+) + a cis-vaccen-2-enoyl-[acp] + NADPH ⇌ a cis-vaccenoyl-[acp] + NADP(+)  (intracellular)

138. MNXR37890_i, EC 3.1.2.14
   H(+) + cis-vaccenate + holo-[acyl-carrier protein] ⇌ a cis-vaccenoyl-[acp] + H2O  (intracellular)

139. MNXR62516_i, EC 1.2.1.-
   H(+) + H(+) + apo-4'-lycopenoate + NADPH ⇌ apo-4'-lycopenal + H2O + NADP(+)  (intracellular)
   Genes: MetaCyc_GJF3_774_MONOMER or MetaCyc_GJF3_1813_MONOMER or MetaCyc_GJF3_1942_MONOMER or MetaCyc_GJF3_2062_MONOMER or MetaCyc_GJF3_2668_MONOMER or MetaCyc_GJF3_4226_MONOMER

140. MNXR62894_i, EC 1.1.1.36
   H(+) + 3-oxo-fatty acyl-CoA(4-) + NADPH ⇌ NADP(+) + a (3R)-3-hydroxyacyl-CoA  (intracellular)
   Genes: MetaCyc_GJF3_308_MONOMER

141. MNXR22911_i, EC 4.2.1.119
   H2O + a trans-2-enoyl-CoA ⇌ a (3R)-3-hydroxyacyl-CoA  (intracellular)
   Genes: MetaCyc_GJF3_189_MONOMER or MetaCyc_GJF3_811_MONOMER or MetaCyc_GJF3_946_MONOMER or MetaCyc_GJF3_1549_MONOMER or MetaCyc_GJF3_1562_MONOMER or MetaCyc_GJF3_1832_MONOMER or MetaCyc_GJF3_2214_MONOMER or MetaCyc_GJF3_2450_MONOMER or MetaCyc_GJF3_2531_MONOMER or MetaCyc_GJF3_2901_MONOMER or MetaCyc_GJF3_2908_MONOMER or MetaCyc_GJF3_3225_MONOMER or MetaCyc_GJF3_3783_MONOMER or MetaCyc_GJF3_4657_MONOMER

142. MNXR20609_i, EC 5.1.2.3
   a (3R)-3-hydroxyacyl-CoA ⇌ a (3S)-3-hydroxyacyl-CoA  (intracellular)
   Genes: MetaCyc_GJF3_2908_MONOMER

143. MNXR20333_i, EC 4.2.1.17, 4.2.1.74
   H2O + a trans-2-enoyl-CoA ⇌ a (3S)-3-hydroxyacyl-CoA  (intracellular)
   Genes: MetaCyc_GJF3_189_MONOMER or MetaCyc_GJF3_811_MONOMER or MetaCyc_GJF3_946_MONOMER or MetaCyc_GJF3_1549_MONOMER or MetaCyc_GJF3_1562_MONOMER or MetaCyc_GJF3_1832_MONOMER or MetaCyc_GJF3_2214_MONOMER or MetaCyc_GJF3_2450_MONOMER or MetaCyc_GJF3_2531_MONOMER or MetaCyc_GJF3_2901_MONOMER or MetaCyc_GJF3_2908_MONOMER or MetaCyc_GJF3_3225_MONOMER or MetaCyc_GJF3_4657_MONOMER

144. MNXR61444_i, EC 1.1.1.211, 1.1.1.35
   H(+) + NADH(2-) + 3-oxo-fatty acyl-CoA(4-) ⇌ a (3S)-3-hydroxyacyl-CoA + NAD(+)  (intracellular)
   Genes: MetaCyc_GJF3_947_MONOMER or MetaCyc_GJF3_2366_MONOMER or MetaCyc_GJF3_2641_MONOMER or MetaCyc_GJF3_3009_MONOMER or MetaCyc_GJF3_3249_MONOMER or MetaCyc_GJF3_4729_MONOMER

145. MNXR64144_i, EC 1.2.1.-
   H2O + fatty aldehyde + NAD(+) ⇌ 2 H(+) + NADH(2-) + a 2,3,4-saturated fatty acid  (intracellular)

146. MNXR61858_i, EC 6.2.1.3
   diphosphate(3-) + AMP + a 2,3,4-saturated fatty acyl CoA ⇌ CoA + ATP + a 2,3,4-saturated fatty acid  (intracellular)
   Genes: MetaCyc_GJF3_552_MONOMER or MetaCyc_GJF3_3005_MONOMER or MetaCyc_GJF3_4601_MONOMER

147. MNXR64197_i, EC 3.1.2.2
   H2O + a 2,3,4-saturated fatty acyl CoA ⇌ H(+) + CoA + a 2,3,4-saturated fatty acid  (intracellular)

148. acetyl-CoA:acetoin O-acetyltransferase (MNXR9077_i), EC 2.3.1.190
   H(+) + NADH(2-) + acetyl-CoA(4-) + acetaldehyde ⇌ CoA + acetoin + NAD(+)  (intracellular)
   Genes: MetaCyc_GJF3_1933_MONOMER or MetaCyc_GJF3_1934_MONOMER

149. MNXR62429_i, EC 1.1.1.35
   H(+) + NADH(2-) + acetoacetyl-CoA ⇌ (S)-3-hydroxybutanoyl-CoA(4-) + NAD(+)  (intracellular)
   Genes: MetaCyc_GJF3_947_MONOMER or MetaCyc_GJF3_2641_MONOMER or MetaCyc_GJF3_3009_MONOMER

150. MNXR61626_i, EC 1.1.1.157
   H(+) + NADPH + acetoacetyl-CoA ⇌ (S)-3-hydroxybutanoyl-CoA(4-) + NADP(+)  (intracellular)
   Genes: MetaCyc_GJF3_2366_MONOMER or MetaCyc_GJF3_3249_MONOMER or MetaCyc_GJF3_4729_MONOMER

151. MNXR23883_i, EC 1.3.1.39
   H(+) + NADPH + a trans hexadecenoyl-[acp] ⇌ a palmitoyl-[acp] + NADP(+)  (intracellular)

152. MNXR63788_i, EC 2.3.1.41
   H(+) + a palmitoyl-[acp] + malonyl-CoA ⇌ a 3-oxo-stearoyl-[acp] + CoA + CO(2)  (intracellular)
   Genes: MetaCyc_GJF3_2323_MONOMER

153. MNXR23932_i, EC 1.1.1.100
   H(+) + a 3-oxo-stearoyl-[acp] + NADPH ⇌ a (R)-3-hydroxystearoyl-[acp] + NADP(+)  (intracellular)

154. MNXR23933_i, EC 4.2.1.59
   a trans-octadec-2-enoyl-[acp] + H2O ⇌ a (R)-3-hydroxystearoyl-[acp]  (intracellular)

155. MNXR20965_i, EC 1.1.1.100
   H(+) + a 3-oxo-cis-Δ7-tetradecenoyl-[acp] + NADPH ⇌ a 3R-hydroxy cis Δ7-tetradecenoyl-[acp] + NADP(+)  (intracellular)
   Genes: MetaCyc_GJF3_2437_MONOMER or MetaCyc_GJF3_4369_MONOMER or MetaCyc_GJF3_4636_MONOMER

156. MNXR20966_i, EC 4.2.1.59
   a 3R-hydroxy cis Δ7-tetradecenoyl-[acp] ⇌ a trans-Δ3-cis-Δ7-tetradecenoyl-[acp] + H2O  (intracellular)

157. MNXR20967_i, EC 1.3.1.10
   H(+) + a trans-Δ3-cis-Δ7-tetradecenoyl-[acp] + NADPH ⇌ a cis-Δ7-tetradecenoyl-[acp] + NADP(+)  (intracellular)

158. MNXR37316_i, EC 2.3.1.41
   a 3-oxo-cis-Δ9-hexadecenoyl-[acp] + CO(2) + holo-[acyl-carrier protein] ⇌ a cis-Δ7-tetradecenoyl-[acp] + a malonyl-[acp]  (intracellular)

159. MNXR37882_i, EC 2.3.1.41
   CO(2) + a 3-oxo-decanoyl-[acp] + holo-[acyl-carrier protein] ⇌ an octanoyl-[acp] + a malonyl-[acp]  (intracellular)

160. MNXR63989_i, EC 2.3.1.181
   an octanoyl-[acp] + lipoylprotein ⇌ a [lipoyl-carrier protein] N6-octanoyl-L-lysine + holo-[acyl-carrier protein]  (intracellular)
   Genes: MetaCyc_GJF3_2874_MONOMER

161. MNXR63990_i, EC 2.8.1.8
   2 5'-deoxyadenosine + 2 L-methionine zwitterion + a [lipoyl-carrier protein] N6-lipoyl-L-lysine ⇌ 2 S-adenosyl-L-methionine + a [lipoyl-carrier protein] N6-octanoyl-L-lysine + 2 hydrogen sulfide  (intracellular)
   Genes: MetaCyc_GJF3_1145_MONOMER or MetaCyc_GJF3_1769_MONOMER

162. MNXR63877_i
   ATP + octanoate + lipoylprotein ⇌ diphosphate(3-) + AMP + a [lipoyl-carrier protein] N6-octanoyl-L-lysine  (intracellular)

163. RXN66-484
   pristanate + CoA + ATP ⇌ pristanoyl-CoA + diphosphate(3-) + AMP  (intracellular)
   Genes: MetaCyc_GJF3_552_MONOMER or MetaCyc_GJF3_3005_MONOMER or MetaCyc_GJF3_4601_MONOMER

164. RXN66-480
   phytenate: C20H37O2 + ATP + CoA ⇌ phytenoyl-CoA: C41H68N7O17P3S + AMP + diphosphate(3-)  (intracellular)
   Genes: MetaCyc_GJF3_552_MONOMER or MetaCyc_GJF3_3005_MONOMER or MetaCyc_GJF3_4601_MONOMER

165. MNXR64149_i, EC 6.2.1.-
   diphosphate(3-) + AMP + a straight chain 2,3,4-saturated fatty acyl CoA ⇌ CoA + ATP + a straight chain 2,3,4-saturated fatty acid  (intracellular)
   Genes: MetaCyc_GJF3_552_MONOMER or MetaCyc_GJF3_3005_MONOMER or MetaCyc_GJF3_4601_MONOMER

166. MNXR64148_i, EC 1.2.1.-
   H2O + fatty aldehyde + NAD(+) ⇌ 2 H(+) + NADH(2-) + a straight chain 2,3,4-saturated fatty acid  (intracellular)

167. MNXR61944_i, EC 2.3.1.86
   H(+) + NADH(2-) + acetyl-CoA(4-) + NADPH + malonyl-CoA ⇌ CoA + CO(2) + acyl-CoA + NADP(+) + NAD(+)  (intracellular)
   Genes: MetaCyc_GJF3_36_MONOMER

168. MNXR20512_i, EC 1.2.1.50
   H(+) + acyl-CoA + NADPH ⇌ CoA + NADP(+) + long-chain aldehydes  (intracellular)
   Genes: MetaCyc_GJF3_2090_MONOMER

169. MNXR23880_i, EC 1.3.1.39
   H(+) + NADPH + a trans tetradec-2-enoyl-[acp] ⇌ NADP(+) + a myristoyl-[acp]  (intracellular)

170. MNXR37885_i, EC 2.3.1.41
   CO(2) + a 3-oxo-palmitoyl-[acp] + holo-[acyl-carrier protein] ⇌ a myristoyl-[acp] + a malonyl-[acp]  (intracellular)

171. MNXR63797_i, EC 2.3.1.41
   H(+) + a myristoyl-[acp] + malonyl-CoA ⇌ CoA + CO(2) + a 3-oxo-palmitoyl-[acp]  (intracellular)
   Genes: MetaCyc_GJF3_36_MONOMER or MetaCyc_GJF3_2323_MONOMER

172. MNXR23882_i, EC 1.1.1.100
   H(+) + NADPH + a 3-oxo-palmitoyl-[acp] ⇌ an (R)-3-hydroxypalmitoyl-[acp] + NADP(+)  (intracellular)
   Genes: MetaCyc_GJF3_36_MONOMER or MetaCyc_GJF3_2437_MONOMER or MetaCyc_GJF3_4369_MONOMER or MetaCyc_GJF3_4636_MONOMER

173. MNXR20008_i, EC 4.2.1.59
   H2O + a trans hexadecenoyl-[acp] ⇌ an (R)-3-hydroxypalmitoyl-[acp]  (intracellular)
   Genes: MetaCyc_GJF3_36_MONOMER

174. MNXR64091_i, EC 1.1.1.100
   H(+) + a cis,cis-delta19,31-3-oxo-C50:2-[acp] + NADPH ⇌ a cis,cis-delta19,31-3-hydroxyC50:2-[acp] + NADP(+)  (intracellular)
   Genes: MetaCyc_GJF3_2437_MONOMER or MetaCyc_GJF3_4369_MONOMER or MetaCyc_GJF3_4636_MONOMER

175. RXN-14040
   2 reduced ferredoxin + NADP(+) + H(+) ⇌ 2 oxidized ferredoxin + NADPH  (intracellular)
   Genes: MetaCyc_GJF3_2835_MONOMER

176. MNXR61945_i
   an oxidized nitrogenase-reductase + 8 reduced ferredoxin ⇌ a reduced nitrogenase-reductase + 8 oxidized ferredoxin  (intracellular)
   Genes: MetaCyc_GJF3_1055_MONOMER or MetaCyc_GJF3_3481_MONOMER

177. MNXR20351_i
   an oxidized nitrogenase + a reduced nitrogenase-reductase + 16 ATP ⇌ an oxidized nitrogenase-reductase + a reduced nitrogenase + 16 ADP + 16 phosphate  (intracellular)
   Genes: MetaCyc_GJF3_1055_MONOMER or MetaCyc_GJF3_3481_MONOMER

178. MNXR62035_i
   8 H(+) + a reduced nitrogenase + dinitrogen ⇌ an oxidized nitrogenase + 2 NH4(+) + H2  (intracellular)
   Genes: MetaCyc_GJF3_1055_MONOMER or MetaCyc_GJF3_3481_MONOMER

179. hydrogen:NAD+, ferredoxin oxidoreductase (MNXR57497_i), EC 1.12.1.4
   5 H(+) + NADH(2-) + 2 reduced ferredoxin ⇌ 2 oxidized ferredoxin + NAD(+) + 2 H2  (intracellular)
   Genes: MetaCyc_GJF3_602_MONOMER or MetaCyc_GJF3_616_MONOMER or MetaCyc_GJF3_1846_MONOMER

180. Ferredoxin:NADP+ oxidoreductase (MNXR2293_i), EC 1.18.1.2
   H(+) + 2 reduced ferredoxin + NADP(+) ⇌ 2 oxidized ferredoxin + NADPH  (intracellular)
   Genes: MetaCyc_GJF3_1853_MONOMER

181. hydrogen:ferredoxin oxidoreductase (MNXR56779_i), EC 1.12.7.2, 1.12.99.-
   2 H(+) + reduced ferredoxin ⇌ oxidized ferredoxin + H2  (intracellular)
   Genes: MetaCyc_GJF3_602_MONOMER or MetaCyc_GJF3_616_MONOMER or MetaCyc_GJF3_1846_MONOMER

182. 3-(indol-3-yl)pyruvate:ferredoxin oxidoreductase (decarboxylating,CoA-indole-acetylating) (MNXR8401_i), EC 1.2.7.8
   CO(2) + reduced ferredoxin + indol-3-ylacetyl-CoA(4-) ⇌ CoA + oxidized ferredoxin + 3-(indol-3-yl)pyruvate  (intracellular)
   Genes: MetaCyc_GJF3_708_MONOMER

183. plastocyanin:ferredoxin oxidoreductase (light-dependent) (MNXR61180_i), EC 1.97.1.12
   reduced ferredoxin + an oxidized plastocyanin ⇌ oxidized ferredoxin + hnu + a reduced plastocyanin  (intracellular)

184. MNXR26753_i, EC 1.10.3.9
   2 plastoquinol-9 + dioxygen ⇌ 2 plastoquinone-9 + 2 H2O + 4 hnu  (intracellular)

185. Plastoquinol:oxidized-plastocyanin oxidoreductase (MNXR60778_i), EC 1.10.9.1, 1.10.99.1
   2 H(+) + plastoquinol-9 + 2 an oxidized plastocyanin ⇌ 4 H(+) + plastoquinone-9 + 2 a reduced plastocyanin  (intracellular)

186. MNXR62581_i, EC 1.6.5.2
   H(+) + plastoquinone-9 + NADPH ⇌ plastoquinol-9 + NADP(+)  (intracellular)

187. MNXR63636_i, EC 1.2.1.76
   H(+) + NADPH + succinyl-CoA ⇌ CoA + 4-oxobutanoate + NADP(+)  (intracellular)
   Genes: MetaCyc_GJF3_324_MONOMER or MetaCyc_GJF3_2061_MONOMER or MetaCyc_GJF3_3995_MONOMER

188. MNXR64085_i, EC 1.1.1.100
   H(+) + a cis,cis-delta11,29-3-oxo-C48:2-[acp] + NADPH ⇌ a cis,cis-delta11,29-3-hydroxy C48:2-[acp] + NADP(+)  (intracellular)
   Genes: MetaCyc_GJF3_2437_MONOMER or MetaCyc_GJF3_4369_MONOMER or MetaCyc_GJF3_4636_MONOMER

189. MNXR64074_i, EC 1.1.1.100
   H(+) + a cis,cis-delta21,39-3-oxo-C58:2-[acp] + NADPH ⇌ a cis,cis-delta21,39-3-hydroxyC58:2-[acp] + NADP(+)  (intracellular)
   Genes: MetaCyc_GJF3_2437_MONOMER or MetaCyc_GJF3_4369_MONOMER or MetaCyc_GJF3_4636_MONOMER

190. MNXR20971_i, EC 1.3.1.10
   H(+) + a trans-Δ3-cis-Δ9-hexadecenoyl-[acp] + NADPH ⇌ NADP(+) + a palmitoleoyl-[acp]  (intracellular)

191. MNXR36778_i, EC 2.3.1.179
   a 3-oxo-cis-vaccenoyl-[acp] + CO(2) + holo-[acyl-carrier protein] ⇌ a palmitoleoyl-[acp] + a malonyl-[acp]  (intracellular)

192. MNXR37881_i, EC 2.3.1.41
   CO(2) + a 3-oxo-octanoyl-[acp] + holo-[acyl-carrier protein] ⇌ a malonyl-[acp] + a hexanoyl-[acp]  (intracellular)

193. MNXR37831_i
   3 H2O + isobutyryl-CoA + 2 a malonyl-[acp] ⇌ CoA + 4 dioxygen + 8-methylnonenoate + 2 holo-[acyl-carrier protein]  (intracellular)
   Genes: MetaCyc_GJF3_36_MONOMER

194. MNXR37479_i
   intracellular S0 + holo-[acyl-carrier protein] ⇌ a perthiol + intracellular S0  (intracellular)

195. MNXR37480_i
   a DsrEFH complex + a perthiol ⇌ [DsrEFH complex] persulfide + holo-[acyl-carrier protein]  (intracellular)

196. MNXR21810_i
   a DsrEFH complex + [DsrC] persulfide ⇌ [DsrEFH complex] persulfide + a DsrC sulfur carrier protein  (intracellular)

197. MNXR21790_i, EC 1.8.99.1
   3 H2O + [DsrC] persulfide ⇌ HSO(3)(-) + a DsrC sulfur carrier protein  (intracellular)
   Genes: MetaCyc_GJF3_689_MONOMER or MetaCyc_GJF3_939_MONOMER or MetaCyc_GJF3_1852_MONOMER

198. MNXR21792_i
   a DsrC protein with an intramolecular disulfide bond ⇌ a DsrC sulfur carrier protein  (intracellular)

199. MNXR64192_i, EC 1.8.2.1
   H2O + 2 ferricytochrome c + HSO(3)(-) ⇌ 2 a reduced c-type cytochrome + sulfate  (intracellular)
   Genes: MetaCyc_GJF3_3203_MONOMER

200. MNXR61914_i, EC 1.9.3.1
   2 H2O + 4 ferricytochrome c ⇌ 4 a reduced c-type cytochrome + dioxygen  (intracellular)
   Genes: MetaCyc_GJF3_2751_MONOMER or MetaCyc_GJF3_2991_MONOMER or MetaCyc_GJF3_2995_MONOMER or MetaCyc_GJF3_2996_MONOMER or MetaCyc_GJF3_4588_MONOMER or MetaCyc_GJF3_4589_MONOMER

201. MNXR63083_i, EC 1.7.2.-
   3 H(+) + a reduced c-type cytochrome + nitric oxide ⇌ ferricytochrome c + hydroxylamine  (intracellular)

202. MNXR61999_i, EC 1.1.2.3
   (S)-lactate + 2 ferricytochrome c ⇌ 2 a reduced c-type cytochrome + pyruvate  (intracellular)
   Genes: MetaCyc_GJF3_832_MONOMER or MetaCyc_GJF3_1677_MONOMER or MetaCyc_GJF3_1819_MONOMER or MetaCyc_GJF3_1907_MONOMER or MetaCyc_GJF3_2295_MONOMER

203. MNXR61471_i, EC 1.7.2.2
   7 H(+) + nitrite + 6 a reduced c-type cytochrome ⇌ NH4(+) + 2 H2O + 6 ferricytochrome c  (intracellular)
   Genes: MetaCyc_GJF3_691_MONOMER or MetaCyc_GJF3_939_MONOMER

204. MNXR62051_i, EC 1.7.2.1
   H2O + nitric oxide + ferricytochrome c ⇌ 2 H(+) + nitrite + a reduced c-type cytochrome  (intracellular)
   Genes: MetaCyc_GJF3_691_MONOMER or MetaCyc_GJF3_939_MONOMER

205. MNXR61976_i, EC 1.7.2.-
   H2O + 2 ferricytochrome c + hydroxylamine ⇌ 5 H(+) + nitrite + 2 a reduced c-type cytochrome  (intracellular)

206. MNXR63084_i
   a reduced c-type cytochrome + an oxidized cytochrome c554 ⇌ a reduced cytochrome c554 + ferricytochrome c  (intracellular)

207. MNXR62554_i, EC 1.7.2.4
   H2O + 2 ferricytochrome c + dinitrogen ⇌ 2 H(+) + 2 a reduced c-type cytochrome + dinitrogen oxide  (intracellular)

208. MNXR62050_i, EC 1.7.2.5
   H2O + 2 ferricytochrome c + dinitrogen oxide ⇌ 2 H(+) + 2 a reduced c-type cytochrome + 2 nitric oxide  (intracellular)

209. R09996 (MNXR21517_i)
   dioxygen + dinitrogen ⇌ 2 nitric oxide  (intracellular)

210. MNXR52426_i, EC 1.7.5.1
   2 H(+) + nitrite + H2O + a menaquinone ⇌ 2 H(+) + nitrate + a menaquinol  (intracellular)
   Genes: MetaCyc_GJF3_688_MONOMER or MetaCyc_GJF3_1440_MONOMER or MetaCyc_GJF3_1441_MONOMER or MetaCyc_GJF3_1442_MONOMER or MetaCyc_GJF3_1443_MONOMER

211. MNXR52112_i, EC 1.3.5.4
   succinate(2-) + a menaquinone ⇌ a menaquinol + fumarate(2-)  (intracellular)
   Genes: MetaCyc_GJF3_2131_MONOMER or MetaCyc_GJF3_3790_MONOMER

212. MNXR52452_i, EC 1.1.5.4
   a menaquinol + oxaloacetate ⇌ a menaquinone + (S)-malate  (intracellular)
   Genes: MetaCyc_GJF3_1924_MONOMER

213. MNXR52141_i, EC 2.1.1.-, 2.1.1.163
   S-adenosyl-L-homocysteine + a menaquinone ⇌ a demethylmenaquinone + S-adenosyl-L-methionine  (intracellular)
   Genes: MetaCyc_GJF3_1827_MONOMER

214. MNXR57540_i, EC 2.1.1.228
   H(+) + S-adenosyl-L-homocysteine + N1-methylguanine37 in tRNA ⇌ guanine37 in tRNA + S-adenosyl-L-methionine  (intracellular)
   Genes: MetaCyc_GJF3_4001_MONOMER

215. S-Adenosyl-L-methionine:unsaturated-phospholipid methyltransferase (cyclizing) (MNXR19362_i), EC 2.1.1.79
   H(+) + S-adenosyl-L-homocysteine + a phospholipid cyclopropane fatty acid ⇌ a phospholipid olefinic fatty acid + S-adenosyl-L-methionine  (intracellular)
   Genes: MetaCyc_GJF3_532_MONOMER or MetaCyc_GJF3_2468_MONOMER

216. MNXR49698_i, EC 2.1.1.-
   S-adenosyl-L-homocysteine + a methylated methyl acceptor ⇌ S-adenosyl-L-methionine + a demethylated methyl acceptor  (intracellular)

217. MNXR61903_i, EC 2.1.1.80
   S-adenosyl-L-methionine + peptidyl-glutamate ⇌ a protein-L-glutamate--O5-methyl-ester + S-adenosyl-L-homocysteine  (intracellular)
   Genes: MetaCyc_GJF3_673_MONOMER

218. MNXR62022_i, EC 3.1.1.61
   methanol + peptidyl-glutamate ⇌ a protein-L-glutamate--O5-methyl-ester + H2O  (intracellular)
   Genes: MetaCyc_GJF3_672_MONOMER

219. MNXR9218_i, EC 2.1.1.195
   2 H(+) + S-adenosyl-L-homocysteine + cobalt-precorrin-6A ⇌ S-adenosyl-L-methionine + cobalt-precorrin-5B  (intracellular)
   Genes: MetaCyc_GJF3_3992_MONOMER

220. MNXR9226_i, EC 3.7.1.12
   H2O + cobalt-precorrin-5A ⇌ H(+) + cobalt-precorrin-5B + acetaldehyde  (intracellular)

221. MNXR19333_i, EC 1.13.12.16
   nitroethane + dioxygen ⇌ nitrite + acetaldehyde + MNXM9214_i  (intracellular)
   Genes: MetaCyc_GJF3_945_MONOMER or MetaCyc_GJF3_2902_MONOMER

222. pyruvate carboxy-lyase (acetaldehyde-forming) (MNXR4550_i), EC 4.1.1.1, 4.1.1.7, 4.1.1.72, 4.1.1.74, 4.1.1.82
   H(+) + pyruvate ⇌ CO(2) + acetaldehyde  (intracellular)
   Genes: MetaCyc_GJF3_1981_MONOMER or MetaCyc_GJF3_4160_MONOMER

223. MNXR63891_i, EC 4.1.2.5
   2-amino-3-hydroxybutanoic acid ⇌ glycine + acetaldehyde  (intracellular)
   Genes: MetaCyc_GJF3_1948_MONOMER or MetaCyc_GJF3_3087_MONOMER

224. MNXR24377_i, EC 1.14.11.33
   CO(2) + adenine + succinate(2-) + acetaldehyde ⇌ 1-ethyladenine + 2-oxoglutarate + dioxygen  (intracellular)
   Genes: MetaCyc_GJF3_4340_MONOMER

225. MNXR9564_i, EC 1.14.11.34
   H(+) + N(omega)-hydroxyarginine + CO(2) + succinate(2-) ⇌ 2-oxoglutarate + dioxygen + L-argininium(1+)  (intracellular)

226. MNXR61625_i
   CoA + 2-oxoglutarate + NAD(+) ⇌ NADH(2-) + CO(2) + succinyl-CoA  (intracellular)
   Genes: MetaCyc_GJF3_4060_MONOMER

227. MNXR61879_i, EC 2.3.1.109
   H(+) + CoA + N(2)-(3-carboxylatopropionyl)-L-arginine(1-) ⇌ L-argininium(1+) + succinyl-CoA  (intracellular)

228. MNXR64155_i, EC 2.8.3.5
   acetoacetate + succinyl-CoA ⇌ succinate(2-) + acetoacetyl-CoA  (intracellular)

229. MNXR63284_i, EC 1.1.1.36
   H(+) + NADPH + acetoacetyl-CoA ⇌ (R)-3-hydroxybutanoyl-CoA(4-) + NADP(+)  (intracellular)
   Genes: MetaCyc_GJF3_2366_MONOMER or MetaCyc_GJF3_3249_MONOMER or MetaCyc_GJF3_4729_MONOMER

230. MNXR63991_i, EC 2.3.1.-
   CoA + a poly-β-hydroxybutyrate ⇌ (R)-3-hydroxybutanoyl-CoA(4-) + a poly-β-hydroxybutyrate  (intracellular)
   Genes: MetaCyc_GJF3_1869_MONOMER or MetaCyc_GJF3_4130_MONOMER

231. MNXR61633_i, EC 3.1.1.75
   (R)-3-hydroxybutanoate + a poly-β-hydroxybutyrate ⇌ H2O + a poly-β-hydroxybutyrate  (intracellular)
   Genes: MetaCyc_GJF3_3785_MONOMER

232. MNXR64040_i, EC 1.1.1.100
   H(+) + a cis,cis-delta7,19-3-oxo-C38:2-[acp] + NADPH ⇌ a cis,cis-delta7,19-3-hydroxyC38:2-[acp] + NADP(+)  (intracellular)
   Genes: MetaCyc_GJF3_2437_MONOMER or MetaCyc_GJF3_4369_MONOMER or MetaCyc_GJF3_4636_MONOMER

233. MNXR20356_i, EC 1.18.1.2
   H(+) + an oxidized flavodoxin + NADPH ⇌ a reduced flavodoxin + NADP(+)  (intracellular)
   Genes: MetaCyc_GJF3_2835_MONOMER

234. MNXR24365_i
   H2O + dATP + an oxidized flavodoxin ⇌ ATP + a reduced flavodoxin  (intracellular)

235. MNXR24363_i
   H2O + dCTP(3-) + an oxidized flavodoxin ⇌ a reduced flavodoxin + CTP(3-)  (intracellular)

236. MNXR24364_i
   H2O + an oxidized flavodoxin + dUTP(3-) ⇌ UTP (3-) + a reduced flavodoxin  (intracellular)

237. MNXR24366_i
   H2O + dGTP(3-) + an oxidized flavodoxin ⇌ a reduced flavodoxin + GTP  (intracellular)

238. MNXR24870_i, EC 2.7.7.59
   diphosphate(3-) + a uridylylated PII protein ⇌ a PII protein + UTP (3-)  (intracellular)
   Genes: MetaCyc_GJF3_341_MONOMER

239. MNXR63932_i, EC 2.7.7.41
   H(+) + a 1,2-diacylglycerol-3-phosphate + CTP(3-) ⇌ diphosphate(3-) + a CDP-2,3,4-saturated-diacylglycerol  (intracellular)
   Genes: MetaCyc_GJF3_1720_MONOMER

240. MNXR14612_i, EC 2.7.7.48, 2.7.7.6
   diphosphate(3-) + RNA ⇌ RNA + ribonucleoside triphosphate  (intracellular)
   Genes: MetaCyc_GJF3_901_MONOMER or MetaCyc_GJF3_902_MONOMER or MetaCyc_GJF3_2457_MONOMER or MetaCyc_GJF3_2560_MONOMER or MetaCyc_GJF3_3649_MONOMER

241. MNXR17217_i, EC 2.7.7.56, 2.7.7.8
   RNA + ribonucleoside diphosphate ⇌ RNA + phosphate  (intracellular)
   Genes: MetaCyc_GJF3_4345_MONOMER or MetaCyc_GJF3_63_MONOMER

242. MNXR61660_i, EC 3.1.27.1, 3.1.27.5
   RNA + H2O ⇌ a 3' phosphooligonucleotide + nucleoside 3'-phosphate  (intracellular)
   Genes: MetaCyc_GJF3_3174_MONOMER

243. 2'-Deoxyribonucleoside triphosphate:oxydized-thioredoxin 2'-oxidoreductase (MNXR7456_i), EC 1.17.4.2
   thioredoxin + ribonucleoside triphosphate ⇌ thioredoxin disulfide + H2O + 2'-deoxyribonucleoside triphosphate  (intracellular)
   Genes: MetaCyc_GJF3_3631_MONOMER

244. Deoxynucleoside triphosphate:DNA deoxynucleotidyltransferase (MNXR59141_i), EC 2.7.7.31, 2.7.7.49, 2.7.7.7
   2'-deoxyribonucleoside triphosphate + DNA ⇌ diphosphate(3-) + DNA  (intracellular)
   Genes: MetaCyc_GJF3_5_MONOMER or MetaCyc_GJF3_543_MONOMER or MetaCyc_GJF3_572_MONOMER or MetaCyc_GJF3_1027_MONOMER or MetaCyc_GJF3_1713_MONOMER or MetaCyc_GJF3_1876_MONOMER or MetaCyc_GJF3_3639_MONOMER or MetaCyc_GJF3_3949_MONOMER or MetaCyc_GJF3_4525_MONOMER

245. MNXR36914_i, EC 3.2.2.23
   DNA + 2,6-diamino-5-formamido-4-hydroxypyrimidine ⇌ a DNA containing ring-opened 7-methylguanine + H2O  (intracellular)
   Genes: MetaCyc_GJF3_809_MONOMER

246. MNXR37948_i, EC 3.1.11.-
   DNA ⇌ a nucleoside monophosphate  (intracellular)
   Genes: MetaCyc_GJF3_1876_MONOMER or MetaCyc_GJF3_3639_MONOMER or MetaCyc_GJF3_4525_MONOMER

247. MNXR38002_i, EC 3.1.13.5
   a tRNA precursor with a short 3' extension ⇌ an uncharged tRNA + a nucleoside monophosphate  (intracellular)
   Genes: MetaCyc_GJF3_3703_MONOMER

248. MNXR38000_i, EC 2.7.7.56
   ribonucleoside diphosphate + an uncharged tRNA ⇌ a tRNA precursor with a short 3' extension + phosphate  (intracellular)
   Genes: MetaCyc_GJF3_4345_MONOMER

249. MNXR19665_i, EC 3.1.26.5
   a tRNA precursor with a 5' extension and a short 3' extension ⇌ a single-stranded RNA + a tRNA precursor with a short 3' extension  (intracellular)
   Genes: MetaCyc_GJF3_4101_MONOMER

250. MNXR19663_i, EC 3.1.26.3
   RNase III mRNA processing substrate ⇌ RNase III processing product mRNA + 2 a single-stranded RNA  (intracellular)
   Genes: MetaCyc_GJF3_2030_MONOMER

251. MNXR24308_i, EC 3.1.26.5
   a tRNA precursor with a 5' extension ⇌ a single-stranded RNA + an uncharged tRNA  (intracellular)

252. MNXR61640_i, EC 3.1.13.5
   a nucleoside monophosphate + polynucleotide ⇌ a tRNA precursor  (intracellular)
   Genes: MetaCyc_GJF3_3703_MONOMER

253. MNXR38001_i, EC 3.1.13.5
   a tRNA precursor with a 5' extension and a short 3' extension ⇌ a tRNA precursor with a 5' extension + a nucleoside monophosphate  (intracellular)
   Genes: MetaCyc_GJF3_3703_MONOMER

254. MNXR37999_i, EC 2.7.7.56
   ribonucleoside diphosphate + a tRNA precursor with a 5' extension ⇌ a tRNA precursor with a 5' extension and a short 3' extension + phosphate  (intracellular)
   Genes: MetaCyc_GJF3_4345_MONOMER

255. MNXR24313_i, EC 3.1.26.12
   a polycistronic tRNA precursor ⇌ a tRNA precursor with a 5' extension and a short 3' extension + a polycistronic tRNA precursor  (intracellular)

256. MNXR37998_i, EC 3.1.13.1
   a tRNA precursor with a 5' extension and a long 3' trailer ⇌ a tRNA precursor with a 5' extension and a short 3' extension + a nucleoside monophosphate  (intracellular)
   Genes: MetaCyc_GJF3_63_MONOMER

257. MNXR61655_i, EC 3.1.26.4
   H2O + a RNA-DNA hybrid ⇌ DNA + a nucleoside monophosphate  (intracellular)
   Genes: MetaCyc_GJF3_1482_MONOMER or MetaCyc_GJF3_1546_MONOMER or MetaCyc_GJF3_2428_MONOMER

258. MNXR36946_i, EC 3.6.1.19
   H2O + ribonucleoside triphosphate ⇌ H(+) + diphosphate(3-) + a nucleoside monophosphate  (intracellular)
   Genes: MetaCyc_GJF3_318_MONOMER

259. MNXR37944_i, EC 3.1.13.1
   a tRNA precursor with a 5' extension and a long 3' trailer ⇌ a tRNA precursor with a 5' extension + a nucleoside monophosphate  (intracellular)
   Genes: MetaCyc_GJF3_1883_MONOMER

260. MNXR61637_i, EC 3.1.11.6
   H2O + single-stranded DNA ⇌ a single-stranded oligodeoxyribonucleotide + a nucleoside monophosphate  (intracellular)
   Genes: MetaCyc_GJF3_2415_MONOMER or MetaCyc_GJF3_3152_MONOMER

261. MNXR36846_i, EC 3.1.11.2
   DNA ⇌ DNA + a nucleoside monophosphate  (intracellular)
   Genes: MetaCyc_GJF3_93_MONOMER or MetaCyc_GJF3_1412_MONOMER or MetaCyc_GJF3_2844_MONOMER

262. MNXR1994_i, EC 6.2.1.3
   caprate + CoA + ATP ⇌ diphosphate(3-) + AMP + decanoyl-CoA  (intracellular)
   Genes: MetaCyc_GJF3_552_MONOMER or MetaCyc_GJF3_3005_MONOMER or MetaCyc_GJF3_4601_MONOMER

263. MNXR63112_i, EC 1.3.8.7
   an oxidized electron-transfer flavoprotein + decanoyl-CoA ⇌ a reduced electron-transfer flavoprotein + trans-dec-2-enoyl-CoA  (intracellular)
   Genes: MetaCyc_GJF3_579_MONOMER or MetaCyc_GJF3_2303_MONOMER or MetaCyc_GJF3_2432_MONOMER or MetaCyc_GJF3_2539_MONOMER or MetaCyc_GJF3_2689_MONOMER or MetaCyc_GJF3_2911_MONOMER or MetaCyc_GJF3_2912_MONOMER or MetaCyc_GJF3_3010_MONOMER or MetaCyc_GJF3_3202_MONOMER or MetaCyc_GJF3_3224_MONOMER or MetaCyc_GJF3_4482_MONOMER

264. MNXR63858_i, EC 1.3.8.4
   an oxidized electron-transfer flavoprotein + isovaleryl-CoA ⇌ a reduced electron-transfer flavoprotein + 3-methylcrotonyl-CoA  (intracellular)
   Genes: MetaCyc_GJF3_2867_MONOMER

265. MNXR20413_i, EC 1.3.8.-
   an oxidized electron-transfer flavoprotein + glutaryl-CoA(5-) ⇌ a reduced electron-transfer flavoprotein + trans-glutaconyl-CoA  (intracellular)
   Genes: MetaCyc_GJF3_3599_MONOMER

266. MNXR20414_i, EC 1.3.8.6
   CO(2) + crotonoyl-CoA(4-) + a reduced electron-transfer flavoprotein ⇌ an oxidized electron-transfer flavoprotein + glutaryl-CoA(5-)  (intracellular)
   Genes: MetaCyc_GJF3_3599_MONOMER

267. MNXR62459_i, EC 1.3.8.7
   an oxidized electron-transfer flavoprotein + a medium-chain 2,3,4-saturated fatty acyl CoA ⇌ a reduced electron-transfer flavoprotein + a medium-chain trans-2,3-dehydroacyl-CoA  (intracellular)
   Genes: MetaCyc_GJF3_579_MONOMER or MetaCyc_GJF3_2303_MONOMER or MetaCyc_GJF3_2432_MONOMER or MetaCyc_GJF3_2539_MONOMER or MetaCyc_GJF3_2689_MONOMER or MetaCyc_GJF3_2911_MONOMER or MetaCyc_GJF3_2912_MONOMER or MetaCyc_GJF3_3010_MONOMER or MetaCyc_GJF3_3202_MONOMER or MetaCyc_GJF3_3224_MONOMER or MetaCyc_GJF3_4482_MONOMER

268. MNXR61857_i, EC 1.3.8.-
   an oxidized electron-transfer flavoprotein + a 2,3,4-saturated fatty acyl CoA ⇌ a reduced electron-transfer flavoprotein + a trans-2-enoyl-CoA  (intracellular)
   Genes: MetaCyc_GJF3_579_MONOMER or MetaCyc_GJF3_2303_MONOMER or MetaCyc_GJF3_2432_MONOMER or MetaCyc_GJF3_2539_MONOMER or MetaCyc_GJF3_2689_MONOMER or MetaCyc_GJF3_2911_MONOMER or MetaCyc_GJF3_2912_MONOMER or MetaCyc_GJF3_3010_MONOMER or MetaCyc_GJF3_3202_MONOMER or MetaCyc_GJF3_3224_MONOMER or MetaCyc_GJF3_4482_MONOMER

269. MNXR24757_i, EC 1.5.8.3
   H2O + an oxidized electron-transfer flavoprotein + sarcosine ⇌ a reduced electron-transfer flavoprotein + glycine + formaldehyde  (intracellular)

270. MNXR20180_i, EC 1.3.8.1
   crotonoyl-CoA(4-) + a reduced electron-transfer flavoprotein ⇌ an oxidized electron-transfer flavoprotein + butanoyl-CoA  (intracellular)

271. MNXR36760_i, EC 1.3.8.5
   an oxidized electron-transfer flavoprotein + 2-methylbutanoyl-CoA ⇌ a reduced electron-transfer flavoprotein + 2-methylbut-2-enoyl-CoA  (intracellular)

272. MNXR64201_i, EC 4.2.1.17
   H2O + 2-methylbut-2-enoyl-CoA ⇌ 2-methyl-3-hydroxybutyryl-CoA  (intracellular)
   Genes: MetaCyc_GJF3_189_MONOMER or MetaCyc_GJF3_811_MONOMER or MetaCyc_GJF3_946_MONOMER or MetaCyc_GJF3_1549_MONOMER or MetaCyc_GJF3_1562_MONOMER or MetaCyc_GJF3_1832_MONOMER or MetaCyc_GJF3_2214_MONOMER or MetaCyc_GJF3_2450_MONOMER or MetaCyc_GJF3_2531_MONOMER or MetaCyc_GJF3_2901_MONOMER or MetaCyc_GJF3_2908_MONOMER or MetaCyc_GJF3_3225_MONOMER or MetaCyc_GJF3_4657_MONOMER

273. MNXR61443_i, EC 1.1.1.178
   H(+) + NADH(2-) + 2-methylacetoacetyl-CoA(4-) ⇌ 2-methyl-3-hydroxybutyryl-CoA + NAD(+)  (intracellular)
   Genes: MetaCyc_GJF3_947_MONOMER

274. MNXR21032_i, EC 1.1.1.1
   H(+) + NADH(2-) + (5-hydroxyindol-3-yl)acetaldehyde ⇌ NAD(+) + 5-hydroxytryptophol  (intracellular)
   Genes: MetaCyc_GJF3_323_MONOMER or MetaCyc_GJF3_763_MONOMER or MetaCyc_GJF3_775_MONOMER

275. MNXR20330_i, EC 1.3.1.9
   H(+) + NADH(2-) + a trans-2-enoyl-[acyl-carrier protein] ⇌ a 2,3,4-saturated fatty acyl-[acp] + NAD(+)  (intracellular)

276. MNXR36837_i, EC 2.3.1.41
   CO(2) + a 3-oxoacyl-[acp] + holo-[acyl-carrier protein] ⇌ a 2,3,4-saturated fatty acyl-[acp] + a malonyl-[acp]  (intracellular)
   Genes: MetaCyc_GJF3_36_MONOMER or MetaCyc_GJF3_2435_MONOMER or MetaCyc_GJF3_2436_MONOMER or MetaCyc_GJF3_4371_MONOMER or MetaCyc_GJF3_4708_MONOMER

277. MNXR20331_i, EC 1.3.1.10
   H(+) + a trans-2-enoyl-[acyl-carrier protein] + NADPH ⇌ NADP(+) + a 2,3,4-saturated fatty acyl-[acp]  (intracellular)
   Genes: MetaCyc_GJF3_36_MONOMER

278. MNXR21510_i, EC 1.1.1.100
   H(+) + a 3-oxo-pimelyl-[acp] methyl ester + NADPH ⇌ a 3R-hydroxypimelyl-[acp] methyl ester + NADP(+)  (intracellular)
   Genes: MetaCyc_GJF3_2437_MONOMER or MetaCyc_GJF3_4369_MONOMER or MetaCyc_GJF3_4636_MONOMER

279. S-(hydroxymethyl)glutathione:NADP+ oxidoreductase (MNXR8605_i), EC 1.1.1.284
   H(+) + NADPH + S-formylglutathionate(1-) ⇌ S-(hydroxymethyl)glutathione(1-) + NADP(+)  (intracellular)
   Genes: MetaCyc_GJF3_105_MONOMER

280. MNXR19616_i, EC 1.1.1.100
   H(+) + NADPH + a 3-oxoacyl-[acp] ⇌ NADP(+) + a (3R)-3-hydroxyacyl-[acyl-carrier protein]  (intracellular)
   Genes: MetaCyc_GJF3_36_MONOMER or MetaCyc_GJF3_2437_MONOMER or MetaCyc_GJF3_4369_MONOMER or MetaCyc_GJF3_4636_MONOMER

281. MNXR19611_i, EC 4.2.1.59
   H2O + a trans-2-enoyl-[acyl-carrier protein] ⇌ a (3R)-3-hydroxyacyl-[acyl-carrier protein]  (intracellular)
   Genes: MetaCyc_GJF3_36_MONOMER